A KEGG organism pathway
Organism: Acinetobacter bereziniae (Prokaryotes > Bacteria > other Gammaproteobacteria > Acinetobacter)
The steps and any description are KEGG's general ones. This genome's genes are matched to them by orthology.

Reaction sequence 1:
1) Pyruvate => (S)-2-Acetolactate. (S)-2-Acetolactate + CO2 <=> 2 Pyruvate (R00226, EC 2.2.1.6). Catalysed by acetolactate synthase I/II/III large subunit: BSR55_02825; acetolactate synthase I/III small subunit: BSR55_02830.
2) (S)-2-Acetolactate <=> 3-Hydroxy-3-methyl-2-oxobutanoic acid (R05071, EC 1.1.1.86). Catalysed by ketol-acid reductoisomerase: BSR55_02835.
3) 3-Hydroxy-3-methyl-2-oxobutanoic acid => (R)-2,3-Dihydroxy-3-methylbutanoate. (R)-2,3-Dihydroxy-3-methylbutanoate + NADP+ <=> 3-Hydroxy-3-methyl-2-oxobutanoic acid + NADPH + H+ (R04440, EC 1.1.1.86). Catalysed by ketol-acid reductoisomerase: BSR55_02835.
Alternative to steps 2-3: (S)-2-Acetolactate => (R)-2,3-Dihydroxy-3-methylbutanoate. (R)-2,3-Dihydroxy-3-methylbutanoate + NADP+ <=> (S)-2-Acetolactate + NADPH + H+ (R04439, EC 1.1.1.86). Catalysed by ketol-acid reductoisomerase: BSR55_02835.
4) (R)-2,3-Dihydroxy-3-methylbutanoate => 3-Methyl-2-oxobutanoic acid. (R)-2,3-Dihydroxy-3-methylbutanoate <=> 3-Methyl-2-oxobutanoic acid + H2O (R04441, EC 4.2.1.9). Catalysed by dihydroxy-acid dehydratase: BSR55_21050.
5) 3-Methyl-2-oxobutanoic acid <=> L-Valine. L-Valine + 2-Oxoglutarate <=> 3-Methyl-2-oxobutanoic acid + L-Glutamate (R01214, EC 2.6.1.42). Catalysed by branched-chain amino acid aminotransferase: BSR55_03795.
6) New starting compound: 2-Oxobutanoate => (S)-2-Aceto-2-hydroxybutanoate. Pyruvate + 2-Oxobutanoate <=> (S)-2-Aceto-2-hydroxybutanoate + CO2 (R08648, EC 2.2.1.6). Catalysed by acetolactate synthase I/II/III large subunit: BSR55_02825; acetolactate synthase I/III small subunit: BSR55_02830.
7) (S)-2-Aceto-2-hydroxybutanoate <=> (R)-3-Hydroxy-3-methyl-2-oxopentanoate (R05069, EC 1.1.1.86). Catalysed by ketol-acid reductoisomerase: BSR55_02835.
8) (R)-3-Hydroxy-3-methyl-2-oxopentanoate => (R)-2,3-Dihydroxy-3-methylpentanoate. (R)-2,3-Dihydroxy-3-methylpentanoate + NADP+ <=> (R)-3-Hydroxy-3-methyl-2-oxopentanoate + NADPH + H+ (R05068, EC 1.1.1.86). Catalysed by ketol-acid reductoisomerase: BSR55_02835.
9) (R)-2,3-Dihydroxy-3-methylpentanoate => (S)-3-Methyl-2-oxopentanoic acid. (R)-2,3-Dihydroxy-3-methylpentanoate <=> (S)-3-Methyl-2-oxopentanoic acid + H2O (R05070, EC 4.2.1.9). Catalysed by dihydroxy-acid dehydratase: BSR55_21050.
10) (S)-3-Methyl-2-oxopentanoic acid <=> L-Isoleucine. L-Isoleucine + 2-Oxoglutarate <=> (S)-3-Methyl-2-oxopentanoic acid + L-Glutamate (R02199, EC 2.6.1.42). Catalysed by branched-chain amino acid aminotransferase: BSR55_03795.

Reaction sequence 2:
1) L-Aspartate => 4-Phospho-L-aspartate. ATP + L-Aspartate <=> ADP + 4-Phospho-L-aspartate (R00480, EC 2.7.2.4). Catalysed by aspartate kinase: BSR55_08575.
2) 4-Phospho-L-aspartate => L-Aspartate 4-semialdehyde. L-Aspartate 4-semialdehyde + Orthophosphate + NADP+ <=> 4-Phospho-L-aspartate + NADPH + H+ (R02291, EC 1.2.1.11). Catalysed by aspartate-semialdehyde dehydrogenase: BSR55_18800.
3) L-Aspartate 4-semialdehyde => (2S,4S)-4-Hydroxy-2,3,4,5-tetrahydrodipicolinate. L-Aspartate 4-semialdehyde + Pyruvate <=> (2S,4S)-4-Hydroxy-2,3,4,5-tetrahydrodipicolinate + H2O (R10147, EC 4.3.3.7). Catalysed by 4-hydroxy-tetrahydrodipicolinate synthase: BSR55_07880, BSR55_10815, BSR55_20785.
4) (2S,4S)-4-Hydroxy-2,3,4,5-tetrahydrodipicolinate => 2,3,4,5-Tetrahydrodipicolinate. 2,3,4,5-Tetrahydrodipicolinate + NAD+ + H2O <=> (2S,4S)-4-Hydroxy-2,3,4,5-tetrahydrodipicolinate + NADH + H+ (R04198, EC 1.17.1.8). Catalysed by 4-hydroxy-tetrahydrodipicolinate reductase: BSR55_07595, BSR55_20920. Alternatively: 2,3,4,5-Tetrahydrodipicolinate + NADP+ + H2O <=> (2S,4S)-4-Hydroxy-2,3,4,5-tetrahydrodipicolinate + NADPH + H+ (R04199, EC 1.17.1.8). Catalysed by 4-hydroxy-tetrahydrodipicolinate reductase: BSR55_07595, BSR55_20920.
5) 2,3,4,5-Tetrahydrodipicolinate => N-Succinyl-2-L-amino-6-oxoheptanedioate. Succinyl-CoA + 2,3,4,5-Tetrahydrodipicolinate + H2O <=> CoA + N-Succinyl-2-L-amino-6-oxoheptanedioate (R04365, EC 2.3.1.117). Catalysed by 2,3,4,5-tetrahydropyridine-2,6-dicarboxylate N-succinyltransferase: BSR55_15180.
6) N-Succinyl-2-L-amino-6-oxoheptanedioate => N-Succinyl-LL-2,6-diaminoheptanedioate. N-Succinyl-LL-2,6-diaminoheptanedioate + 2-Oxoglutarate <=> N-Succinyl-2-L-amino-6-oxoheptanedioate + L-Glutamate (R04475, EC 2.6.1.17). Catalysed by acetylornithine/N-succinyldiaminopimelate aminotransferase: BSR55_08385, BSR55_16520; N-succinyldiaminopimelate aminotransferase: BSR55_09075.
7) N-Succinyl-LL-2,6-diaminoheptanedioate => LL-2,6-Diaminoheptanedioate. N-Succinyl-LL-2,6-diaminoheptanedioate + H2O <=> Succinate + LL-2,6-Diaminoheptanedioate (R02734, EC 3.5.1.18). Catalysed by succinyl-diaminopimelate desuccinylase: BSR55_17640.
8) LL-2,6-Diaminoheptanedioate <=> meso-2,6-Diaminoheptanedioate (R02735, EC 5.1.1.7). Catalysed by diaminopimelate epimerase: BSR55_05385.
9) meso-2,6-Diaminoheptanedioate => L-Lysine. meso-2,6-Diaminoheptanedioate <=> L-Lysine + CO2 (R00451, EC 4.1.1.20). Catalysed by diaminopimelate decarboxylase: BSR55_05380.

Reaction sequence 3:
1) Phosphoenolpyruvate + D-Erythrose 4-phosphate => 2-Dehydro-3-deoxy-D-arabino-heptonate 7-phosphate. Phosphoenolpyruvate + D-Erythrose 4-phosphate + H2O <=> 2-Dehydro-3-deoxy-D-arabino-heptonate 7-phosphate + Orthophosphate (R01826, EC 2.5.1.54). Catalysed by 3-deoxy-7-phosphoheptulonate synthase: BSR55_11140, BSR55_11785.
2) 2-Dehydro-3-deoxy-D-arabino-heptonate 7-phosphate => 3-Dehydroquinate. 2-Dehydro-3-deoxy-D-arabino-heptonate 7-phosphate <=> 3-Dehydroquinate + Orthophosphate (R03083, EC 4.2.3.4). Catalysed by 3-dehydroquinate synthase: BSR55_01660.
3) 3-Dehydroquinate => 3-Dehydroshikimate. 3-Dehydroquinate <=> 3-Dehydroshikimate + H2O (R03084, EC 4.2.1.10). Catalysed by 3-dehydroquinate dehydratase I: BSR55_05735; 3-dehydroquinate dehydratase II: BSR55_11750.
4) 3-Dehydroshikimate => Shikimate. Shikimate + NADP+ <=> 3-Dehydroshikimate + NADPH + H+ (R02413, EC 1.1.1.25). Catalysed by shikimate dehydrogenase: BSR55_02115.
5) Shikimate => Shikimate 3-phosphate. ATP + Shikimate <=> ADP + Shikimate 3-phosphate (R02412, EC 2.7.1.71). Catalysed by shikimate kinase: aroK (BSR55_01655).
6) Shikimate 3-phosphate => 5-O-(1-Carboxyvinyl)-3-phosphoshikimate. Phosphoenolpyruvate + Shikimate 3-phosphate <=> Orthophosphate + 5-O-(1-Carboxyvinyl)-3-phosphoshikimate (R03460, EC 2.5.1.19). Catalysed by cyclohexadieny/prephenate dehydrogenase / 3-phosphoshikimate 1-carboxyvinyltransferase: BSR55_13450.
7) 5-O-(1-Carboxyvinyl)-3-phosphoshikimate => Chorismate. 5-O-(1-Carboxyvinyl)-3-phosphoshikimate <=> Chorismate + Orthophosphate (R01714, EC 4.2.3.5). Catalysed by chorismate synthase: BSR55_11085.

Reaction sequence 4 (genes listed for only part of it):
1) 5-Phospho-alpha-D-ribose 1-diphosphate => 1-(5-Phospho-D-ribosyl)-ATP. 1-(5-Phospho-D-ribosyl)-ATP + Diphosphate <=> ATP + 5-Phospho-alpha-D-ribose 1-diphosphate (R01071, EC 2.4.2.17). Catalysed by ATP phosphoribosyltransferase: BSR55_17420; ATP phosphoribosyltransferase regulatory subunit: BSR55_08645.
2) 1-(5-Phospho-D-ribosyl)-ATP => Phosphoribosyl-AMP. 1-(5-Phospho-D-ribosyl)-ATP + H2O <=> Phosphoribosyl-AMP + Diphosphate (R04035, EC 3.6.1.31). Catalysed by phosphoribosyl-AMP cyclohydrolase / phosphoribosyl-ATP pyrophosphohydrolase: BSR55_01735.
3) Phosphoribosyl-AMP => 5-(5-Phospho-D-ribosylaminoformimino)-1-(5-phosphoribosyl)-imidazole-4-carboxamide. Phosphoribosyl-AMP + H2O <=> 5-(5-Phospho-D-ribosylaminoformimino)-1-(5-phosphoribosyl)-imidazole-4-carboxamide (R04037, EC 3.5.4.19). Catalysed by phosphoribosyl-AMP cyclohydrolase / phosphoribosyl-ATP pyrophosphohydrolase: BSR55_01735.
4) 5-(5-Phospho-D-ribosylaminoformimino)-1-(5-phosphoribosyl)-imidazole-4-carboxamide <=> N-(5'-Phospho-D-1'-ribulosylformimino)-5-amino-1-(5''-phospho-D-ribosyl)-4-imidazolecarboxamide (R04640, EC 5.3.1.16). Catalysed by phosphoribosylformimino-5-aminoimidazole carboxamide ribotide isomerase: BSR55_01375.
5) N-(5'-Phospho-D-1'-ribulosylformimino)-5-amino-1-(5''-phospho-D-ribosyl)-4-imidazolecarboxamide => D-erythro-1-(Imidazol-4-yl)glycerol 3-phosphate. N-(5'-Phospho-D-1'-ribulosylformimino)-5-amino-1-(5''-phospho-D-ribosyl)-4-imidazolecarboxamide + L-Glutamine <=> D-erythro-1-(Imidazol-4-yl)glycerol 3-phosphate + 1-(5'-Phosphoribosyl)-5-amino-4-imidazolecarboxamide + L-Glutamate (R04558, EC 4.3.2.10). Catalysed by imidazole glycerol-phosphate synthase subunit HisF: BSR55_01345; imidazole glycerol-phosphate synthase subunit HisH: BSR55_01395.
6) D-erythro-1-(Imidazol-4-yl)glycerol 3-phosphate => 3-(Imidazol-4-yl)-2-oxopropyl phosphate. D-erythro-1-(Imidazol-4-yl)glycerol 3-phosphate <=> 3-(Imidazol-4-yl)-2-oxopropyl phosphate + H2O (R03457, EC 4.2.1.19). Catalysed by imidazoleglycerol-phosphate dehydratase: BSR55_01400.
7) 3-(Imidazol-4-yl)-2-oxopropyl phosphate => L-Histidinol phosphate. L-Histidinol phosphate + 2-Oxoglutarate <=> 3-(Imidazol-4-yl)-2-oxopropyl phosphate + L-Glutamate (R03243, EC 2.6.1.9). Catalysed by histidinol-phosphate aminotransferase: BSR55_17405.
8) L-Histidinol phosphate => L-Histidinol. Reaction R03013. No gene is listed for this step.
9) L-Histidinol => L-Histidinal. L-Histidinol + NAD+ <=> L-Histidinal + NADH + H+ (R03012, EC 1.1.1.23). Catalysed by histidinol dehydrogenase: BSR55_17410.
10) L-Histidinal => L-Histidine. L-Histidinal + H2O + NAD+ <=> L-Histidine + NADH + H+ (R01163, EC 1.1.1.23). Catalysed by histidinol dehydrogenase: BSR55_17410.

Reaction sequence 5:
1) Chorismate => Anthranilate. Chorismate + Ammonia <=> Anthranilate + Pyruvate + H2O (R00985, EC 4.1.3.27). Catalysed by anthranilate synthase component I: BSR55_19915; anthranilate synthase component II: BSR55_13965. Alternatively: Chorismate + L-Glutamine <=> Anthranilate + Pyruvate + L-Glutamate (R00986, EC 4.1.3.27). Catalysed by anthranilate synthase component I: BSR55_19915; anthranilate synthase component II: BSR55_13965.
2) Anthranilate => N-(5-Phospho-D-ribosyl)anthranilate. N-(5-Phospho-D-ribosyl)anthranilate + Diphosphate <=> Anthranilate + 5-Phospho-alpha-D-ribose 1-diphosphate (R01073, EC 2.4.2.18). Catalysed by anthranilate phosphoribosyltransferase: BSR55_13970.
3) N-(5-Phospho-D-ribosyl)anthranilate <=> 1-(2-Carboxyphenylamino)-1-deoxy-D-ribulose 5-phosphate (R03509, EC 5.3.1.24). Catalysed by phosphoribosylanthranilate isomerase: BSR55_03080.
4) 1-(2-Carboxyphenylamino)-1-deoxy-D-ribulose 5-phosphate => Indoleglycerol phosphate. 1-(2-Carboxyphenylamino)-1-deoxy-D-ribulose 5-phosphate <=> Indoleglycerol phosphate + CO2 + H2O (R03508, EC 4.1.1.48). Catalysed by indole-3-glycerol phosphate synthase: BSR55_13975.
5) Indoleglycerol phosphate => L-Tryptophan. L-Serine + Indoleglycerol phosphate <=> L-Tryptophan + D-Glyceraldehyde 3-phosphate + H2O (R02722, EC 4.2.1.20). Catalysed by tryptophan synthase alpha chain: BSR55_18035; tryptophan synthase beta chain: BSR55_03085, BSR55_12250.

Reaction sequence 6:
1) L-Glutamate => N-Acetyl-L-glutamate. Acetyl-CoA + L-Glutamate <=> CoA + N-Acetyl-L-glutamate (R00259, EC 2.3.1.1). Catalysed by glutamate N-acetyltransferase / amino-acid N-acetyltransferase: BSR55_17945; amino-acid N-acetyltransferase: BSR55_00245.
2) N-Acetyl-L-glutamate => N-Acetyl-L-glutamate 5-phosphate. ATP + N-Acetyl-L-glutamate <=> ADP + N-Acetyl-L-glutamate 5-phosphate (R02649, EC 2.7.2.8). Catalysed by acetylglutamate kinase: BSR55_04445.
3) N-Acetyl-L-glutamate 5-phosphate => N-Acetyl-L-glutamate 5-semialdehyde. N-Acetyl-L-glutamate 5-semialdehyde + Orthophosphate + NADP+ <=> N-Acetyl-L-glutamate 5-phosphate + NADPH + H+ (R03443, EC 1.2.1.38). Catalysed by N-acetyl-gamma-glutamyl-phosphate reductase: BSR55_09595.
4) N-Acetyl-L-glutamate 5-semialdehyde => N-Acetylornithine. N-Acetylornithine + 2-Oxoglutarate <=> N-Acetyl-L-glutamate 5-semialdehyde + L-Glutamate (R02283, EC 2.6.1.11). Catalysed by acetylornithine/N-succinyldiaminopimelate aminotransferase: BSR55_08385, BSR55_16520.
5) N-Acetylornithine => L-Ornithine. N-Acetylornithine + H2O <=> Acetate + L-Ornithine (R00669, EC 3.5.1.16). Catalysed by acetylornithine deacetylase: BSR55_14535. Alternatively: N-Acetylornithine + L-Glutamate <=> L-Ornithine + N-Acetyl-L-glutamate (R02282, EC 2.3.1.35). Catalysed by glutamate N-acetyltransferase / amino-acid N-acetyltransferase: BSR55_17945.

Reaction sequence 7:
1) L-Aspartate => 4-Phospho-L-aspartate. Reaction R00480 (BSR55_08575), as in step 1 of reaction sequence 2.
2) 4-Phospho-L-aspartate => L-Aspartate 4-semialdehyde. Reaction R02291 (BSR55_18800), as in step 2 of reaction sequence 2.
3) L-Aspartate 4-semialdehyde => L-Homoserine. L-Homoserine + NAD+ <=> L-Aspartate 4-semialdehyde + NADH + H+ (R01773, EC 1.1.1.3). Catalysed by homoserine dehydrogenase: BSR55_19630. Alternatively: L-Homoserine + NADP+ <=> L-Aspartate 4-semialdehyde + NADPH + H+ (R01775, EC 1.1.1.3). Catalysed by homoserine dehydrogenase: BSR55_19630.
4) L-Homoserine => O-Phospho-L-homoserine. ATP + L-Homoserine <=> ADP + O-Phospho-L-homoserine (R01771, EC 2.7.1.39). Catalysed by phosphoserine / homoserine phosphotransferase: BSR55_15895; homoserine kinase type II: BSR55_01350.
5) O-Phospho-L-homoserine => L-Threonine. O-Phospho-L-homoserine + H2O <=> L-Threonine + Orthophosphate (R01466, EC 4.2.3.1). Catalysed by threonine synthase: BSR55_19635.

Reaction sequence 8:
1) D-Fructose 6-phosphate + D-Glyceraldehyde 3-phosphate <=> D-Erythrose 4-phosphate + D-Xylulose 5-phosphate (R01067, EC 2.2.1.1). Catalysed by transketolase: BSR55_12540.
2) D-Erythrose 4-phosphate + D-Fructose 6-phosphate <=> Sedoheptulose 7-phosphate + D-Glyceraldehyde 3-phosphate. Sedoheptulose 7-phosphate + D-Glyceraldehyde 3-phosphate <=> D-Erythrose 4-phosphate + D-Fructose 6-phosphate (R08575, EC 2.2.1.2). Catalysed by transaldolase: BSR55_12135.
3) Sedoheptulose 7-phosphate + D-Glyceraldehyde 3-phosphate <=> D-Ribose 5-phosphate + D-Xylulose 5-phosphate (R01641, EC 2.2.1.1). Catalysed by transketolase: BSR55_12540.
4) D-Xylulose 5-phosphate <=> D-Ribulose 5-phosphate. D-Ribulose 5-phosphate <=> D-Xylulose 5-phosphate (R01529, EC 5.1.3.1). Catalysed by ribulose-phosphate 3-epimerase: BSR55_17315.
5) D-Ribulose 5-phosphate <=> D-Ribose 5-phosphate. D-Ribose 5-phosphate <=> D-Ribulose 5-phosphate (R01056, EC 5.3.1.6). Catalysed by ribose 5-phosphate isomerase A: BSR55_09555, BSR55_14575.

Reaction sequence 9:
1) 3-Phospho-D-glycerate <=> 3-Phosphonooxypyruvate. 3-Phospho-D-glycerate + NAD+ <=> 3-Phosphonooxypyruvate + NADH + H+ (R01513, EC 1.1.1.95). Catalysed by D-3-phosphoglycerate dehydrogenase / 2-oxoglutarate reductase: BSR55_14605, BSR55_19235.
2) 3-Phosphonooxypyruvate <=> O-Phospho-L-serine. O-Phospho-L-serine + 2-Oxoglutarate <=> 3-Phosphonooxypyruvate + L-Glutamate (R04173, EC 2.6.1.52). Catalysed by phosphoserine aminotransferase: BSR55_13715.
3) O-Phospho-L-serine => L-Serine. O-Phospho-L-serine + H2O <=> L-Serine + Orthophosphate (R00582, EC 3.1.3.3). Catalysed by phosphoserine phosphatase: BSR55_20705; phosphoserine / homoserine phosphotransferase: BSR55_15895.

Reaction sequence 10:
1) Chorismate <=> Prephenate (R01715, EC 5.4.99.5). Catalysed by chorismate mutase / prephenate dehydratase: BSR55_13455.
2) Prephenate => Phenylpyruvate. Prephenate <=> Phenylpyruvate + H2O + CO2 (R01373, EC 4.2.1.51). Catalysed by chorismate mutase / prephenate dehydratase: BSR55_13455.
3) Phenylpyruvate => L-Phenylalanine. L-Phenylalanine + 2-Oxoglutarate <=> Phenylpyruvate + L-Glutamate (R00694, EC 2.6.1.1, 2.6.1.57, 2.6.1.9). Catalysed by aspartate aminotransferase: BSR55_08225; histidinol-phosphate aminotransferase: BSR55_17405; aromatic-amino-acid transaminase: BSR55_10595.

Reaction sequence 11:
1) Chorismate => Prephenate. Reaction R01715 (BSR55_13455), as in step 1 of reaction sequence 10.
2) Prephenate => L-Arogenate. Oxaloacetate + L-Arogenate <=> L-Aspartate + Prephenate (R01731, EC 2.6.1.57). Catalysed by aromatic-amino-acid transaminase: BSR55_10595.
3) L-Arogenate => L-Tyrosine. L-Arogenate + NAD+ <=> L-Tyrosine + CO2 + NADH + H+ (R00732, EC 1.3.1.43). Catalysed by cyclohexadieny/prephenate dehydrogenase / 3-phosphoshikimate 1-carboxyvinyltransferase: BSR55_13450.

Reaction sequence 12:
1) Oxaloacetate + Acetyl-CoA => Citrate. Citrate + CoA <=> Acetyl-CoA + H2O + Oxaloacetate (R00351, EC 2.3.3.1, 2.3.3.5). Catalysed by citrate synthase: BSR55_15505; 2-methylcitrate synthase: BSR55_09705.
2) Citrate => Isocitrate. Citrate <=> cis-Aconitate + H2O (R01325, EC 4.2.1.3). Catalysed by aconitate hydratase: BSR55_03425. Then: Isocitrate <=> cis-Aconitate + H2O (R01900, EC 4.2.1.3). Catalysed by aconitate hydratase: BSR55_03425. Alternatively: Citrate <=> Isocitrate (R01324, EC 4.2.1.3). Catalysed by aconitate hydratase: BSR55_03425.
3) Isocitrate => 2-Oxoglutarate. Isocitrate + NADP+ <=> Oxalosuccinate + NADPH + H+ (R01899, EC 1.1.1.42). Catalysed by isocitrate dehydrogenase: BSR55_14800, BSR55_14810. Then: Oxalosuccinate <=> 2-Oxoglutarate + CO2 (R00268, EC 1.1.1.42). Catalysed by isocitrate dehydrogenase: BSR55_14800, BSR55_14810. Alternatively: Isocitrate + NADP+ <=> 2-Oxoglutarate + CO2 + NADPH + H+ (R00267, EC 1.1.1.42). Catalysed by isocitrate dehydrogenase: BSR55_14800, BSR55_14810.

Reaction sequence 13:
1) L-Glutamate => L-Glutamyl 5-phosphate. ATP + L-Glutamate <=> ADP + L-Glutamyl 5-phosphate (R00239, EC 2.7.2.11). Catalysed by glutamate 5-kinase: BSR55_07095.
2) L-Glutamyl 5-phosphate => L-Glutamate 5-semialdehyde. L-Glutamate 5-semialdehyde + Orthophosphate + NADP+ <=> L-Glutamyl 5-phosphate + NADPH + H+ (R03313, EC 1.2.1.41). Catalysed by glutamate-5-semialdehyde dehydrogenase: BSR55_17665.
3) L-Glutamate 5-semialdehyde => (S)-1-Pyrroline-5-carboxylate. L-Glutamate 5-semialdehyde <=> (S)-1-Pyrroline-5-carboxylate + H2O (R03314). Non-enzymatic.
4) (S)-1-Pyrroline-5-carboxylate => L-Proline. L-Proline + NADP+ <=> (S)-1-Pyrroline-5-carboxylate + NADPH + H+ (R01251, EC 1.5.1.2). Catalysed by pyrroline-5-carboxylate reductase: BSR55_04100.

Reaction sequence 14:
1) Carbamoyl phosphate + L-Ornithine => L-Citrulline. Carbamoyl phosphate + L-Ornithine <=> Orthophosphate + L-Citrulline (R01398, EC 2.1.3.3). Catalysed by ornithine carbamoyltransferase: BSR55_09690.
2) L-Citrulline + L-Aspartate => N-(L-Arginino)succinate. ATP + L-Citrulline + L-Aspartate <=> AMP + Diphosphate + N-(L-Arginino)succinate (R01954, EC 6.3.4.5). Catalysed by argininosuccinate synthase: BSR55_14780.
3) N-(L-Arginino)succinate => L-Arginine + Fumarate. N-(L-Arginino)succinate <=> Fumarate + L-Arginine (R01086, EC 4.3.2.1). Catalysed by argininosuccinate lyase: BSR55_19985.

Reaction sequence 15:
1) L-Serine => O-Acetyl-L-serine. L-Serine + Acetyl-CoA <=> O-Acetyl-L-serine + CoA (R00586, EC 2.3.1.30). Catalysed by serine O-acetyltransferase: BSR55_08705, BSR55_13335.
2) O-Acetyl-L-serine + Hydrogen sulfide => L-Cysteine. O-Acetyl-L-serine + Hydrogen sulfide <=> L-Cysteine + Acetate (R00897, EC 2.5.1.47). Catalysed by cysteine synthase: BSR55_11370.

Reaction sequence 16 (genes listed for only part of it):
1) L-Aspartate => 4-Phospho-L-aspartate. Reaction R00480 (BSR55_08575), as in step 1 of reaction sequence 2.
2) 4-Phospho-L-aspartate => L-Aspartate 4-semialdehyde. Reaction R02291 (BSR55_18800), as in step 2 of reaction sequence 2.
3) L-Aspartate 4-semialdehyde => L-Homoserine. Reaction R01773 (BSR55_19630), as in step 3 of reaction sequence 7. Alternatively: Reaction R01775 (BSR55_19630), as in step 3 of reaction sequence 7.
4) L-Homoserine => O-Succinyl-L-homoserine. Succinyl-CoA + L-Homoserine <=> CoA + O-Succinyl-L-homoserine (R01777, EC 2.3.1.46). Catalysed by homoserine O-acetyltransferase/O-succinyltransferase: BSR55_17760.
5) O-Succinyl-L-homoserine => L-Cystathionine. Reaction R03260. No gene is listed for this step.
6) From the product of step 3: L-Homoserine => O-Phospho-L-homoserine. Reaction R01771 (BSR55_15895, BSR55_01350), as in step 4 of reaction sequence 7.
7) O-Phospho-L-homoserine => L-Cystathionine. Reaction R13363. No gene is listed for this step.
8) L-Cystathionine => L-Homocysteine. L-Cystathionine + H2O <=> L-Homocysteine + Ammonia + Pyruvate (R01286, EC 4.4.1.13). Catalysed by cysteine-S-conjugate beta-lyase: BSR55_02255.
9) L-Homocysteine => L-Methionine. 5-Methyltetrahydrofolate + L-Homocysteine <=> Tetrahydrofolate + L-Methionine (R00946, EC 2.1.1.13). Catalysed by 5-methyltetrahydrofolate--homocysteine methyltransferase: BSR55_04290. Alternatively: 5-Methyltetrahydropteroyltri-L-glutamate + L-Homocysteine <=> Tetrahydropteroyltri-L-glutamate + L-Methionine (R04405, EC 2.1.1.14). Catalysed by 5-methyltetrahydropteroyltriglutamate--homocysteine methyltransferase: BSR55_20565.

Reaction sequence 17 (genes listed for only part of it):
1) Glycerone phosphate <=> D-Glyceraldehyde 3-phosphate. D-Glyceraldehyde 3-phosphate <=> Glycerone phosphate (R01015, EC 5.3.1.1). Catalysed by triosephosphate isomerase (TIM): BSR55_19510.
2) D-Glyceraldehyde 3-phosphate <=> 3-Phospho-D-glyceroyl phosphate. D-Glyceraldehyde 3-phosphate + Orthophosphate + NAD+ <=> 3-Phospho-D-glyceroyl phosphate + NADH + H+ (R01061, EC 1.2.1.12). Catalysed by glyceraldehyde 3-phosphate dehydrogenase (phosphorylating): BSR55_08270, BSR55_08595.
3) 3-Phospho-D-glyceroyl phosphate <=> 3-Phospho-D-glycerate. ATP + 3-Phospho-D-glycerate <=> ADP + 3-Phospho-D-glyceroyl phosphate (R01512, EC 2.7.2.3). Catalysed by phosphoglycerate kinase: BSR55_09755.
4) 3-Phospho-D-glycerate <=> 2-Phospho-D-glycerate. 2-Phospho-D-glycerate <=> 3-Phospho-D-glycerate (R01518, EC 5.4.2.12). Catalysed by 2,3-bisphosphoglycerate-independent phosphoglycerate mutase: BSR55_19665.
5) 2-Phospho-D-glycerate <=> Phosphoenolpyruvate. 2-Phospho-D-glycerate <=> Phosphoenolpyruvate + H2O (R00658, EC 4.2.1.11). Catalysed by enolase 1/2/3: BSR55_11490.
6) Phosphoenolpyruvate => Pyruvate. Reaction R00200. No gene is listed for this step.

Reaction sequence 18:
1) Chorismate => Prephenate. Reaction R01715 (BSR55_13455), as in step 1 of reaction sequence 10.
2) Prephenate => 3-(4-Hydroxyphenyl)pyruvate. Prephenate + NAD+ <=> 3-(4-Hydroxyphenyl)pyruvate + CO2 + NADH + H+ (R01728, EC 1.3.1.12). Catalysed by cyclohexadieny/prephenate dehydrogenase / 3-phosphoshikimate 1-carboxyvinyltransferase: BSR55_13450.
3) 3-(4-Hydroxyphenyl)pyruvate => L-Tyrosine. L-Tyrosine + 2-Oxoglutarate <=> 3-(4-Hydroxyphenyl)pyruvate + L-Glutamate (R00734, EC 2.6.1.1, 2.6.1.57, 2.6.1.9). Catalysed by aspartate aminotransferase: BSR55_08225; histidinol-phosphate aminotransferase: BSR55_17405; aromatic-amino-acid transaminase: BSR55_10595.

Reaction sequence 19 (genes listed for only part of it):
1) Pyruvate => (R)-2-Methylmalate. Reaction R07399. No gene is listed for this step.
2) (R)-2-Methylmalate => 2-Methylmaleate. (R)-2-Methylmalate <=> 2-Methylmaleate + H2O (R03896, EC 4.2.1.35). Catalysed by 3-isopropylmalate/(R)-2-methylmalate dehydratase large subunit: BSR55_18855; 3-isopropylmalate/(R)-2-methylmalate dehydratase small subunit: BSR55_18850.
3) 2-Methylmaleate => D-erythro-3-Methylmalate. 2-Methylmaleate + H2O <=> D-erythro-3-Methylmalate (R03898, EC 4.2.1.35). Catalysed by 3-isopropylmalate/(R)-2-methylmalate dehydratase large subunit: BSR55_18855; 3-isopropylmalate/(R)-2-methylmalate dehydratase small subunit: BSR55_18850.
4) D-erythro-3-Methylmalate => 2-Oxobutanoate. 2-Oxobutanoate + CO2 + NADH + H+ <=> D-erythro-3-Methylmalate + NAD+ (R00994, EC 1.1.1.85). Catalysed by 3-isopropylmalate dehydrogenase: BSR55_18840.

Further reactions:
N-Acetyl-L-citrulline => L-Citrulline. N-Acetyl-L-citrulline + H2O <=> Acetate + L-Citrulline (R09107, EC 3.5.1.16). Catalysed by acetylornithine deacetylase: BSR55_14535.
L-Threonine => 2-Oxobutanoate. L-Threonine <=> 2-Oxobutanoate + Ammonia (R00996, EC 4.3.1.19). Catalysed by threonine dehydratase: BSR55_09550; L-serine/L-threonine ammonia-lyase: BSR55_18325.
L-Methionine => S-Adenosyl-L-methionine. Orthophosphate + Diphosphate + S-Adenosyl-L-methionine <=> ATP + L-Methionine + H2O (R00177, EC 2.5.1.6). Catalysed by S-adenosylmethionine synthetase: BSR55_12545.
S-Adenosyl-L-homocysteine => S-Ribosyl-L-homocysteine. S-Adenosyl-L-homocysteine + H2O <=> S-Ribosyl-L-homocysteine + Adenine (R00194, EC 3.2.2.9). Catalysed by adenosylhomocysteine nucleosidase: BSR55_00210, BSR55_03265.
D-Fructose 1,6-bisphosphate <=> D-Glyceraldehyde 3-phosphate. D-Fructose 1,6-bisphosphate <=> Glycerone phosphate + D-Glyceraldehyde 3-phosphate (R01068, EC 4.1.2.13). Catalysed by fructose-bisphosphate aldolase, class II: BSR55_09765.
L-Arogenate => L-Phenylalanine. L-Arogenate <=> L-Phenylalanine + H2O + CO2 (R00691, EC 4.2.1.51). Catalysed by chorismate mutase / prephenate dehydratase: BSR55_13455.
D-Ribose 5-phosphate => 5-Phospho-alpha-D-ribose 1-diphosphate. ATP + D-Ribose 5-phosphate <=> AMP + 5-Phospho-alpha-D-ribose 1-diphosphate (R01049, EC 2.7.6.1). Catalysed by ribose-phosphate pyrophosphokinase: BSR55_04555, BSR55_05090.
L-Aspartate 4-semialdehyde => L-2,4-Diaminobutanoate. L-Glutamate + L-Aspartate 4-semialdehyde <=> 2-Oxoglutarate + L-2,4-Diaminobutanoate (R06977, EC 2.6.1.76). Catalysed by diaminobutyrate-2-oxoglutarate transaminase: BSR55_07650.
3-Methyl-2-oxobutanoic acid => alpha-Isopropylmalate. alpha-Isopropylmalate + CoA <=> Acetyl-CoA + 3-Methyl-2-oxobutanoic acid + H2O (R01213, EC 2.3.3.13). Catalysed by 2-isopropylmalate synthase: BSR55_17755.
alpha-Isopropylmalate => (2R,3S)-3-Isopropylmalate. (2R,3S)-3-Isopropylmalate <=> alpha-Isopropylmalate (R10170, EC 4.2.1.33). Catalysed by 3-isopropylmalate/(R)-2-methylmalate dehydratase large subunit: BSR55_18855; 3-isopropylmalate/(R)-2-methylmalate dehydratase small subunit: BSR55_18850.
(2R,3S)-3-Isopropylmalate => 4-Methyl-2-oxopentanoate. (2R,3S)-3-Isopropylmalate + NAD+ <=> 4-Methyl-2-oxopentanoate + CO2 + NADH + H+ (R10052, EC 1.1.1.85). Catalysed by 3-isopropylmalate dehydrogenase: BSR55_18840.
L-Aspartate <=> Oxaloacetate. L-Aspartate + 2-Oxoglutarate <=> Oxaloacetate + L-Glutamate (R00355, EC 2.6.1.1). Catalysed by aspartate aminotransferase: BSR55_08225.
L-Aspartate => L-Alanine. L-Aspartate <=> L-Alanine + CO2 (R00397, EC 4.1.1.12). Catalysed by aspartate 4-decarboxylase: BSR55_16730.
L-Glutamate => L-Glutamine. ATP + L-Glutamate + Ammonia <=> ADP + Orthophosphate + L-Glutamine (R00253, EC 6.3.1.2). Catalysed by glutamine synthetase: BSR55_13900.
L-Glutamine => L-Glutamate. 2 L-Glutamate + NADP+ <=> L-Glutamine + 2-Oxoglutarate + NADPH + H+ (R00114, EC 1.4.1.13). Catalysed by glutamate synthase (NADPH) large chain: BSR55_01670; glutamate synthase (NADPH) small chain: BSR55_01675.
Glycine <=> L-Serine. 5,10-Methylenetetrahydrofolate + Glycine + H2O <=> Tetrahydrofolate + L-Serine (R00945, EC 2.1.2.1). Catalysed by glycine hydroxymethyltransferase: glyA (BSR55_06875).
L-Serine => Pyruvate. L-Serine <=> Pyruvate + Ammonia (R00220, EC 4.3.1.17, 4.3.1.19). Catalysed by threonine dehydratase: BSR55_09550; L-serine/L-threonine ammonia-lyase: BSR55_18325.
2-Oxoglutarate <=> L-Glutamate. L-Alanine + 2-Oxoglutarate <=> Pyruvate + L-Glutamate (R00258, EC 2.6.1.2). Catalysed by alanine-synthesizing transaminase: BSR55_09020.
(S)-1-Pyrroline-5-carboxylate => L-Proline. L-Proline + NAD+ <=> (S)-1-Pyrroline-5-carboxylate + NADH + H+ (R01248, EC 1.5.1.2). Catalysed by pyrroline-5-carboxylate reductase: BSR55_04100.
O-Phospho-L-serine => L-Cysteine. O-Phospho-L-serine + Hydrogen sulfide <=> L-Cysteine + Orthophosphate (R07274, EC 2.5.1.47). Catalysed by cysteine synthase: BSR55_11370.
O-Acetyl-L-serine => S-Sulfo-L-cysteine. O-Acetyl-L-serine + Thiosulfate <=> S-Sulfo-L-cysteine + Acetate (R03132, EC 2.5.1.144). Catalysed by S-sulfo-L-cysteine synthase (O-acetyl-L-serine-dependent): BSR55_02945.
L-Histidinol => L-Histidine. L-Histidinol + 2 NAD+ + H2O <=> L-Histidine + 2 NADH + 2 H+ (R01158, EC 1.1.1.23). Catalysed by histidinol dehydrogenase: BSR55_17410.
L-Leucine <=> 4-Methyl-2-oxopentanoate. L-Leucine + 2-Oxoglutarate <=> 4-Methyl-2-oxopentanoate + L-Glutamate (R01090, EC 2.6.1.42). Catalysed by branched-chain amino acid aminotransferase: BSR55_03795.

The pathway described above: Biosynthesis of amino acids - Acinetobacter bereziniae
KEGG pathway aber01230
Class: Pathway map

This map presents a modular architecture of the biosynthesis pathways of twenty amino acids, which may be viewed as consisting of the core part and its extensions. The core part is the KEGG module for conversion of three-carbon compounds from glyceraldehyde-3P to pyruvate, together with the pathways around serine and glycine. This KEGG module is the most conserved one in the KEGG MODULE database and is found in almost all the completely sequenced genomes. The extensions are the pathways containing the reaction modules RM001, RM033, RM032, and RM002 for biosynthesis of branched-chain amino acids (left) and basic amino acids (bottom), and the pathways for biosynthesis of histidine and aromatic amino acids (top right). It is interesting to note that the so-called essential amino acids that cannot be synthesized in human and other organisms generally appear in these extensions. Furthermore, the bottom extension of basic amino acids appears to be most divergent containing multiple pathways for lysine biosynthesis and multiple gene sets for arginine biosynthesis.

Modules complete in this genome:
Valine/isoleucine biosynthesis, pyruvate => valine / 2-oxobutanoate => isoleucine (M00019)
Serine biosynthesis, glycerate-3P => serine (M00020)
Cysteine biosynthesis, serine => cysteine (M00021)
Shikimate pathway, phosphoenolpyruvate + erythrose-4P => chorismate (M00022)
Tryptophan biosynthesis, chorismate => tryptophan (M00023)
Phenylalanine biosynthesis, chorismate => phenylpyruvate => phenylalanine (M00024)
Histidine biosynthesis, PRPP => histidine (M00026)
Ornithine biosynthesis, glutamate => ornithine (M00028)
Tyrosine biosynthesis, chorismate => arogenate => tyrosine (M00040)
Citrate cycle, first carbon oxidation, oxaloacetate => 2-oxoglutarate (M00010)
PRPP biosynthesis, ribose-5P => PRPP (M00005)
Pentose phosphate pathway, non-oxidative phase, fructose-6P => ribose-5P (M00007)
Proline biosynthesis, glutamate => proline (M00015)
Lysine biosynthesis, succinyl-DAP pathway, aspartate => lysine (M00016)
Threonine biosynthesis, aspartate => homoserine => threonine (M00018)
Isoleucine biosynthesis, threonine => 2-oxobutanoate => isoleucine (M00570)
Leucine biosynthesis, 2-oxoisovalerate => 2-oxoisocaproate (M00432)
Arginine biosynthesis, ornithine => arginine (M00844)
